# Amino sugar and nucleotide sugar metabolism - Sphingopyxis sp. PAMC25046
KEGG pathway sphx00520
Organism: Sphingopyxis sp. PAMC25046 (Prokaryotes > Bacteria > Alphaproteobacteria > Sphingopyxis)
Genes are placed on KEGG's reference pathway by orthology. The organism may not use every step.
Only part of this genome's gene assignments is listed here.
Class: Metabolism > Glycan biosynthesis and metabolism

[UDP-MurNAc biosynthesis, Fru-6P => UDP-MurNAc (module M00995, complete in this genome)]
(1) D-Fructose 6-phosphate => D-Glucosamine 6-phosphate. L-Glutamine + D-Fructose 6-phosphate <=> L-Glutamate + D-Glucosamine 6-phosphate (R00768, EC 2.6.1.16). Catalysed by glutamine---fructose-6-phosphate transaminase (isomerizing): E5675_06780, glmS (E5675_12325).
(2) D-Glucosamine 6-phosphate <=> alpha-D-Glucosamine 1-phosphate. alpha-D-Glucosamine 1-phosphate <=> D-Glucosamine 6-phosphate (R02060, EC 5.4.2.10). Catalysed by phosphoglucosamine mutase: E5675_12500.
(3) alpha-D-Glucosamine 1-phosphate => N-Acetyl-alpha-D-glucosamine 1-phosphate. Acetyl-CoA + alpha-D-Glucosamine 1-phosphate <=> CoA + N-Acetyl-alpha-D-glucosamine 1-phosphate (R05332, EC 2.3.1.157). Catalysed by bifunctional UDP-N-acetylglucosamine pyrophosphorylase / glucosamine-1-phosphate N-acetyltransferase: glmU (E5675_12355).
(4) N-Acetyl-alpha-D-glucosamine 1-phosphate => UDP-N-acetyl-alpha-D-glucosamine. UTP + N-Acetyl-alpha-D-glucosamine 1-phosphate <=> Diphosphate + UDP-N-acetyl-alpha-D-glucosamine (R00416, EC 2.7.7.23). Catalysed by bifunctional UDP-N-acetylglucosamine pyrophosphorylase / glucosamine-1-phosphate N-acetyltransferase: glmU.
(5) UDP-N-acetyl-alpha-D-glucosamine => UDP-N-acetyl-3-(1-carboxyvinyl)-D-glucosamine. Phosphoenolpyruvate + UDP-N-acetyl-alpha-D-glucosamine <=> UDP-N-acetyl-3-(1-carboxyvinyl)-D-glucosamine + Orthophosphate (R00660, EC 2.5.1.7). Catalysed by UDP-N-acetylglucosamine 1-carboxyvinyltransferase: murA (E5675_14555).
(6) UDP-N-acetyl-3-(1-carboxyvinyl)-D-glucosamine => UDP-N-acetylmuramate. UDP-N-acetylmuramate + NAD+ <=> UDP-N-acetyl-3-(1-carboxyvinyl)-D-glucosamine + NADH + H+ (R03191, EC 1.3.1.98). Catalysed by UDP-N-acetylmuramate dehydrogenase: murB (E5675_06585). Alternatively: UDP-N-acetylmuramate + NADP+ <=> UDP-N-acetyl-3-(1-carboxyvinyl)-D-glucosamine + NADPH + H+ (R03192, EC 1.3.1.98). Catalysed by UDP-N-acetylmuramate dehydrogenase: murB.

[GDP-D-Rha4N biosynthesis, Fru-6P => GDP-D-Rha4N (module M01006, complete in this genome)]
(1) D-Fructose 6-phosphate <=> D-Mannose 6-phosphate. D-Mannose 6-phosphate <=> D-Fructose 6-phosphate (R00772, EC 5.3.1.8). Catalysed by mannose-6-phosphate isomerase: E5675_10050, E5675_14285, E5675_15705.
(2) D-Mannose 6-phosphate <=> D-Mannose 1-phosphate (R01818, EC 5.4.2.8). Catalysed by phosphomannomutase: E5675_20420.
(3) D-Mannose 1-phosphate <=> GDP-mannose. GTP + D-Mannose 1-phosphate <=> Diphosphate + GDP-mannose (R00885, EC 2.7.7.13). Catalysed by mannose-1-phosphate guanylyltransferase: E5675_10045, E5675_12620, E5675_15715.
(4) GDP-mannose => GDP-4-dehydro-6-deoxy-D-mannose. GDP-mannose <=> GDP-4-dehydro-6-deoxy-D-mannose + H2O (R00888, EC 4.2.1.47). Catalysed by GDPmannose 4,6-dehydratase: gmd (E5675_10120).
(5) GDP-4-dehydro-6-deoxy-D-mannose => GDP-4-amino-4,6-dideoxy-alpha-D-mannose. GDP-4-amino-4,6-dideoxy-alpha-D-mannose + 2-Oxoglutarate <=> GDP-4-dehydro-6-deoxy-D-mannose + L-Glutamate (R10460, EC 2.6.1.102). Catalysed by perosamine synthetase: E5675_10130.

[UDP-GlcA/GalA biosynthesis, UDP-Glc => UDP-GlcA => UDP-GalA (module M00999, complete in this genome)]
(1) UDP-glucose => UDP-glucuronate. UDP-glucose + H2O + 2 NAD+ <=> UDP-glucuronate + 2 NADH + 2 H+ (R00286, EC 1.1.1.22). Catalysed by UDPglucose 6-dehydrogenase: E5675_05055, E5675_10160.
(2) UDP-glucuronate <=> UDP-D-galacturonate (R01385, EC 5.1.3.6). Catalysed by UDP-glucuronate 4-epimerase: E5675_05050, E5675_10150.

[UDP-Glc biosynthesis, Glc => UDP-Glc (module M00549, partly present)]
(1) alpha-D-Glucose => alpha-D-Glucose 6-phosphate. ATP + alpha-D-Glucose <=> ADP + alpha-D-Glucose 6-phosphate (R01786, EC 2.7.1.2). Catalysed by glucokinase: E5675_10580.
(2) alpha-D-Glucose 6-phosphate <=> D-Glucose 1-phosphate. Reaction R00959.
(3) D-Glucose 1-phosphate <=> UDP-glucose. UTP + D-Glucose 1-phosphate <=> Diphosphate + UDP-glucose (R00289, EC 2.7.7.9). Catalysed by UTP--glucose-1-phosphate uridylyltransferase: E5675_05070, galU (E5675_17485).

[UDP-MurNAc biosynthesis, anhMurNAc => UDP-MurNAc (module M00996, partly present)]
(1) 1,6-Anhydro-N-acetyl-beta-muramate => N-Acetylmuramic acid 6-phosphate. Reaction R12755.
(2) N-Acetylmuramic acid 6-phosphate => N-Acetylmuramate. Reaction R11785.
(3) N-Acetylmuramate => N-Acetylmuramic acid alpha-1-phosphate. N-Acetylmuramate + ATP <=> N-Acetylmuramic acid alpha-1-phosphate + ADP (R11024, EC 2.7.1.221). Catalysed by N-acetylmuramate 1-kinase: E5675_02865.
(4) N-Acetylmuramic acid alpha-1-phosphate => UDP-N-acetylmuramate. N-Acetylmuramic acid alpha-1-phosphate + UTP <=> UDP-N-acetylmuramate + Diphosphate (R11025, EC 2.7.7.99). Catalysed by N-acetyl-alpha-D-muramate 1-phosphate uridylyltransferase: E5675_02870.

[Further reactions]
UDP-glucose <=> UDP-alpha-D-galactose (R00291, EC 5.1.3.2). Catalysed by UDP-glucose 4-epimerase: E5675_02500, galE (E5675_10185).
UDP-N-acetyl-alpha-D-glucosamine <=> UDP-N-acetyl-D-mannosamine (R00420, EC 5.1.3.14). Catalysed by UDP-N-acetylglucosamine 2-epimerase (non-hydrolysing): E5675_10060.
Chitin => N-Acetyl-D-glucosamine. Chitin + H2O <=> N-Acetyl-D-glucosamine + Chitin (R01206, EC 3.2.1.14). Catalysed by chitinase: E5675_06815.
N-Acetyl-D-glucosamine 6-phosphate => D-Glucosamine 6-phosphate. N-Acetyl-D-glucosamine 6-phosphate + H2O <=> D-Glucosamine 6-phosphate + Acetate (R02059, EC 3.5.1.25). Catalysed by N-acetylglucosamine-6-phosphate deacetylase: nagA (E5675_06775).
N-Acetyl-D-glucosamine => N-Acetyl-D-glucosamine 6-phosphate. Protein N(pi)-phospho-L-histidine + N-Acetyl-D-glucosamine <=> Protein histidine + N-Acetyl-D-glucosamine 6-phosphate (R05199, EC 2.7.1.193). Catalysed by N-acetylglucosamine PTS system EIICBA or EIICB component: E5675_06765.
N-Acetyl-D-glucosamine => N-Acetyl-alpha-D-glucosamine 1-phosphate. N-Acetyl-D-glucosamine + ATP <=> N-Acetyl-alpha-D-glucosamine 1-phosphate + ADP (R08968, EC 2.7.1.162, 2.7.1.-). Catalysed by N-acetylmuramate 1-kinase: E5675_02865.
Chitin => Chitobiose. Chitin + H2O <=> Chitobiose + Chitin (R02334, EC 3.2.1.14). Catalysed by chitinase: E5675_06815.
Chitobiose => N-Acetyl-D-glucosamine. Chitobiose + H2O <=> 2 N-Acetyl-D-glucosamine (R00022, EC 3.2.1.52). Catalysed by beta-N-acetylhexosaminidase: nagZ (E5675_11455); hexosaminidase: E5675_06820.
alpha-D-Glucose 6-phosphate <=> beta-D-Fructose 6-phosphate (R02740, EC 5.3.1.9). Catalysed by glucose-6-phosphate isomerase: E5675_11025.
alpha-D-Glucose 6-phosphate <=> D-Fructose 6-phosphate (R13199, EC 5.3.1.9). Catalysed by glucose-6-phosphate isomerase: E5675_11025.
1,4-beta-D-Xylan => D-Xylose. D-Xylose + 1,4-beta-D-Xylan <=> 1,4-beta-D-Xylan + H2O (R01433, EC 3.2.1.37). Catalysed by xylan 1,4-beta-xylosidase: E5675_00715.
D-Mannose => D-Mannose 6-phosphate. Protein N(pi)-phospho-L-histidine + D-Mannose <=> Protein histidine + D-Mannose 6-phosphate (R02630, EC 2.7.1.191). Catalysed by mannose PTS system EIIA component: E5675_19480.
D-Fructose => D-Fructose 6-phosphate. ATP + D-Fructose <=> ADP + D-Fructose 6-phosphate (R00760, EC 2.7.1.4). Catalysed by fructokinase: E5675_14240, E5675_16015, E5675_16055.

[Modules complete in this genome]
UDP-GlcNAc biosynthesis, prokaryotes, Fru-6P => UDP-GlcNAc (M00909)
UDP-MurNAc biosynthesis, Fru-6P => UDP-MurNAc (M00995)
UDP-GlcA/GalA biosynthesis, UDP-Glc => UDP-GlcA => UDP-GalA (M00999)
GDP-D-Rha4N biosynthesis, Fru-6P => GDP-D-Rha4N (M01006)
GDP-Man biosynthesis, Fru-6P => GDP-Man (M01000)
